One subsystem of AGORA2 Lactobacillus iners LactinV 11V1 d, a genome-scale metabolic model of Lactobacillus iners LactinV 11V1 d, version 2.01: 147 reactions and 111 genes.
Reactions are grouped by the subsystem they have in other AGORA2 strains.

1. Demand for ATP, Cytosolic
   ATP + H2O → ADP + H+ + phosphate  (cytoplasm)

2. DNA replication
   → DNA replication  (cytoplasm)
   Genes: unknown gene and HMPREF9214_RS03715 and unknown genes and HMPREF9214_RS05405 and HMPREF9214_RS04415 and (WP_006730791.1 or HMPREF9214_RS04785) and unknown gene and (ssb or HMPREF9214_RS04775) and HMPREF9214_RS02185 and HMPREF9214_RS04810 and HMPREF9214_RS04420 and unknown genes and HMPREF9214_RS00585 and (HMPREF9214_RS05410 or G6Z82_RS03075) and (HMPREF9214_RS00210 or WP_006730222.1) and (HMPREF9214_RS00875 or HMPREF9214_RS00880) and HMPREF9214_RS03710 and (gyrB or HMPREF9214_RS04790) and unknown gene and HMPREF9214_RS05440 and HMPREF9214_RS05365

3. Protein biosynthesis
   → Protein biosynthesis  (cytoplasm)
   Genes: HMPREF9214_RS02050 and HMPREF9214_RS01620 and HMPREF9214_RS02905 and unknown gene and HMPREF9214_RS02855 and HMPREF9214_RS00275 and HMPREF9214_RS02870 and HMPREF9214_RS03695 and HMPREF9214_RS02850 and HMPREF9214_RS00580 and HMPREF9214_RS00410 and HMPREF9214_RS05640 and HMPREF9214_RS03510 and HMPREF9214_RS02740 and unknown gene and HMPREF9214_RS02785 and HMPREF9214_RS03300 and HMPREF9214_RS04815 and HMPREF9214_RS01015 and HMPREF9214_RS04780 and HMPREF9214_RS02915 and HMPREF9214_RS00220 and HMPREF9214_RS04510 and HMPREF9214_RS02820 and HMPREF9214_RS03360 and HMPREF9214_RS02825 and HMPREF9214_RS03690 and HMPREF9214_RS02535 and HMPREF9214_RS05545 and HMPREF9214_RS05655 and HMPREF9214_RS02880 and HMPREF9214_RS01495 and HMPREF9214_RS02815 and HMPREF9214_RS05725 and HMPREF9214_RS05450 and HMPREF9214_RS01425 and HMPREF9214_RS00565 and HMPREF9214_RS05895 and HMPREF9214_RS01490 and (WP_006730116.1 or HMPREF9214_RS00870) and HMPREF9214_RS04770 and HMPREF9214_RS04760 and HMPREF9214_RS02845 and HMPREF9214_RS00480 and HMPREF9214_RS02890 and unknown gene and HMPREF9214_RS02900 and HMPREF9214_RS03285 and HMPREF9214_RS02860 and HMPREF9214_RS02795 and HMPREF9214_RS05720 and HMPREF9214_RS02830 and HMPREF9214_RS02835 and HMPREF9214_RS02775 and HMPREF9214_RS00485 and HMPREF9214_RS05590 and HMPREF9214_RS00995 and HMPREF9214_RS00270 and HMPREF9214_RS02910 and HMPREF9214_RS02875 and HMPREF9214_RS02955 and HMPREF9214_RS00570 and HMPREF9214_RS02975 and HMPREF9214_RS01915 and HMPREF9214_RS03500 and HMPREF9214_RS05540 and HMPREF9214_RS05815 and HMPREF9214_RS00250 and HMPREF9214_RS02790 and HMPREF9214_RS02895 and HMPREF9214_RS02745 and HMPREF9214_RS02865 and HMPREF9214_RS03555 and HMPREF9214_RS02885 and HMPREF9214_RS02840 and HMPREF9214_RS03505 and HMPREF9214_RS03700

4. RNA transcription
   → RNA transcription  (cytoplasm)
   Genes: (WP_006730147.1 or HMPREF9214_RS00205) and HMPREF9214_RS03250 and HMPREF9214_RS02780 and (HMPREF9214_RS05840 or rnc) and HMPREF9214_RS05345 and HMPREF9214_RS04915 and HMPREF9214_RS04920 and HMPREF9214_RS03245 and (rnpA or HMPREF9214_RS04820) and HMPREF9214_RS05645 and HMPREF9214_RS06480 and unknown genes

Boundary reactions, cytoplasm, leaves the system: 4-Hydroxy-benzyl alcohol; 5-deoxyribose; Sodium; L-homocysteine; KDO(2)-lipid IV(A) with laurate; teichuronic acid (GlcA + GalNac, 45 repeating unit).

Boundary reactions, extracellular, both ways: meso-2,6-Diaminoheptanedioate; 4-Amino-5-hydroxymethyl-2-methylpyrimidine; 4-hydroxybenzoate; 5-Fluorouracil; chenodeoxycholate; protein-linked serine or threonine residue (O-glycosylation site); T antigen (core 1); Tn antigen; Acetate; Acetaldehyde; N-acetyl-D-galactosamine; N-acetyl-D-glucosamine; N-acetylneuraminate; D-alanine; L-alanine; L-alanyl-L-aspartate; L-alanyl-L-glutamine; L-alanyl-L-glutamate; L-alanylglycine; L-alanyl-L-histidine; L-alanyl-L-leucine; L-alanyl-L-threonine; Allantoin; L-arabinose; Arbutin; L-arginine; calcium(2+); Cadmium; L-cysteinylglycine; Cholate; Chloride; Carbon dioxide; Co2+; Core 2; Core 3; Core 4; Core 5; Core 6; Core 7; Core 8; cytosine; Cu2+; deoxycholic acid; Dextrin; glycochenodeoxycholate; disialyl-T antigen; Ethanol; F1alpha; 5-Fluorocytosine; Fe3+; Folate; D-Fructose; D-Galactose; galactitol; D-Glucosamine; glycocholate; D-glucose; L-glutamine; Glycine; Glycyl-L-asparagine; Glycyl-L-aspartate; glycine betaine; Glycerol; Glycerol 3-phosphate; Gly-Cys; Glycyl-L-glutamine; Glycyl-L-glutamate; Glycylleucine; Glycyl-L-methionine; Glycylphenylalanine; Glycylproline; Glycyl-L-tyrosine; GlcNAc-alpha-1,4-Core 1; GlcNAc-alpha-1,4-Core 2; proton; Water; L-histidine; Hypoxanthine; L-isoleucine; potassium; L-lactate; Lactose; L-leucine; L-lysine; Maltose; Maltohexaose; maltotriose; D-Mannose; D-Methionine; L-methionine; L-methionyl-L-alanine; L-methionine-R-sulfoxide; L-Methionine Sulfoxide; magnesium; Mn2+; D-Mannitol; Menaquinone 7; Sodium; Nicotinate; Ammonium; O2; octadecanoate (n-C18:0); L-phenylalanine; Protoheme; hydrogenphosphate; (R)-Pantothenate; Diphosphate; L-proline; Putrescine; Pyridoxine; Riboflavin; sialyl-T antigen; sialyl-Tn antigen; Salicin; D-glucitol; D-serine; L-serine; Siroheme; sulfate; Spermidine; Succinate; Sucrose; Taurine; taurocholate; taurochenodeoxycholate; Taurodeoxycholic acid; Thiamin; L-threonine; Trehalose; L-tryptophan; L-tyrosine; uracil; L-valine; Xanthine; Zinc.

Boundary reactions, cytoplasm, both ways: Produced biomass; Peptidoglycan polymer (n-1 subunits).

Subsystem: Exchange/demand reaction